Reactions with no subsystem in an organism or community that the file does not name
Subsystem of B_longum_subsp_longum (behzadk/ParaGEM), a genome-scale metabolic model of an organism or community that the file does not name. It holds 9 reactions and 7 genes.

reaction | equation | compartment | EC | gene rule | PMID
Cystathionine b synthase | L-Homocysteine + L-Serine -> H2O + L Cystathionine | cytosol | - | - | -
Cystathionine g lyase | H2O + L Cystathionine -> 2-Oxobutanoate + L-Cysteine + Ammonium | cytosol | - | DSM20219_00248 | -
Biomass reaction | 0.0002165 10-Formyltetrahydrofolate + 0.498716 L-Alanine + 0.0002165 S-Adenosyl-L-methionine + 0.28717 L-Arginine + 0.234029 L-Asparagine + 0.234029 L-Aspartate + 52.5472 ATP + 0.00505328 Calcium + 0.00505328 Chloride + 0.00055921 CoA + 9.70851e-05 Co2+ + 0.129616 CTP + 0.000688333 Cu2+ + 0.0889105 L-Cysteine + 0.0254033 DATP + 0.0262295 DCTP + 0.0262295 DGTP + 0.0254033 DTTP + 0.0002165 FAD + 0.00651927 Fe2+ + 0.00758041 Fe3+ + 0.255489 L-Glutamine + 0.255489 L-Glutamate + 0.59478 Glycine + 0.000970851 Glycerol teichoic acid n45 unlinked unsubstituted + 0.000970851 Glycerol teichoic acid n45 unlinked D ala substituted + 0.000970851 Glycerol teichoic acid n45 unlinked glucose substituted + 0.208826 GTP + 47.1848 H2O + 0.0919765 L-Histidine + 0.28206 L-Isoleucine + 0.189503 Potassium + 0.437399 L-Leucine + 4.85426e-05 Lipoteichoic acid n24 linked glucose substituted + 4.85426e-05 Lipoteichoic acid n24 linked N acetyl D glucosamine + 4.85426e-05 Lipoteichoic acid n24 linked D alanine substituted + 4.85426e-05 Lipoteichoic acid n24 linked unsubstituted + 0.333158 L-Lysine + 0.149206 L-Methionine + 0.00842213 Magnesium + 0.0002165 5,10-Methylenetetrahydrofolate + 0.000670858 Mn2+ + 9.70851e-05 Menaquinol 8 + 0.00177763 NAD+ + 0.00043397 NADP+ + 0.00970851 Peptidoglycan subunit of Bacillus subtilis + 0.179865 L-Phenylalanine + 0.214611 L-Proline + 0.0002165 Pyridoxal 5'-phosphate + 0.0002165 Riboflavin + 0.209502 L-Serine + 0.00421155 Sulfate + 0.0002165 5,6,7,8-Tetrahydrofolate + 0.0002165 Thiamine diphosphate + 0.246292 L-Threonine + 0.0551861 L-Tryptophan + 0.133876 L-Tyrosine + 0.139904 UTP + 0.410827 L-Valine + 0.00033106 Zinc -> 52.3774 ADP + 52.3774 H+ + 52.3732 Phosphate + 0.751345 Diphosphate | cytosol | - | - | -
Acetohydroxy acid isomeroreductase | (S)-2-Acetolactate + H+ + NADPH -> (R)-2,3-Dihydroxy-3-methylbutanoate + NADP+ | cytosol | 1.1.1.86 | DSM20219_00617 or DSM20219_00618 | -
Nicotinate phosphoribosyltransferase | Nicotinate D-ribonucleotide + Diphosphate <-> H+ + Nicotinate + 5-Phospho-alpha-D-ribose 1-diphosphate | cytosol | - | DSM20219_01140 | -
Phosphoglycerate kinase | 3-Phospho-D-glyceroyl phosphate + ADP <-> 3-Phospho-D-glycerate + ATP | cytosol | - | DSM20219_01055 | -
Phosphoglycerate mutase | 3-Phospho-D-glycerate <-> D-Glycerate 2-phosphate | cytosol | 5.4.2.12 | DSM20219_01608 | -
Pyruvate synthase | CoA + Pyruvate + Ferredoxin (oxidized form 4:2) <-> Acetyl-CoA + CO2 + H+ + Ferredoxin (reduced form 4:2) | cytosol | - | - | -
PPGKr | D-Glucose 6-phosphate + H2O -> D-Glucose + Phosphate | cytosol | 3.1.3.9 | DSM20219_00282 | -

Genes: DSM20219_00248, DSM20219_00617, DSM20219_00618, DSM20219_01140, DSM20219_01055, DSM20219_01608, DSM20219_00282